Cardiolipin Biosynthesis CL(i-13:0/i-15:0/i-22:0/a-25:0)[rac] (PW449568)

Organism: Homo sapiens
Category: Metabolic

Description:
Cardiolipin (CL) is an important component of the inner mitochondrial membrane where it constitutes about 20% of the total lipid composition. It is essential for the optimal function of numerous enzymes that are involved in mitochondrial energy metabolism (Wikipedia). Cardiolipin biosynthesis occurs mainly in the mitochondria, but there also exists an alternative synthesis route for CDP-diacylglycerol that takes place in the endoplasmic reticulum. This second route may supplement this pathway. All membrane-localized enzymes are coloured dark green in the image. First, dihydroxyacetone phosphate (or glycerone phosphate) from glycolysis is used by the cytosolic enzyme glycerol-3-phosphate dehydrogenase [NAD(+)] to synthesize sn-glycerol 3-phosphate. Second, the mitochondrial outer membrane enzyme glycerol-3-phosphate acyltransferase esterifies an acyl-group to the sn-1 position of sn-glycerol 3-phosphate to form 1-acyl-sn-glycerol 3-phosphate (lysophosphatidic acid or LPA). Third, the enzyme 1-acyl-sn-glycerol-3-phosphate acyltransferase converts LPA into phosphatidic acid (PA or 1,2-diacyl-sn-glycerol 3-phosphate) by esterifying an acyl-group to the sn-2 position of the glycerol backbone. PA is then transferred to the inner mitochondrial membrane to continue cardiolipin synthesis. Fourth, magnesium-dependent phosphatidate cytidylyltransferase catalyzes the conversion of PA into CDP-diacylglycerol. Fifth, CDP-diacylglycerol--glycerol-3-phosphate 3-phosphatidyltransferase synthesizes phosphatidylglycerophosphate (PGP). Sixth, phosphatidylglycerophosphatase and protein-tyrosine phosphatase dephosphorylates PGP to form phosphatidylglycerol (PG). Last, cardiolipin synthase catalyzes the synthesis of cardiolipin by transferring a phosphatidyl group from a second CDP-diacylglycerol to PG. It requires a divalent metal cation cofactor.

Reactions among these elements:
1. Dihydroxyacetone phosphate + NADH => Glycerol 3-phosphate + NAD; catalysed by Glycerol-3-phosphate dehydrogenase [NAD(+)], cytoplasmic (GPD1)
2. Isotridecanoyl-CoA + Glycerol 3-phosphate => Coenzyme A + LysoPA(i-13:0/0:0); catalysed by Glycerol-3-phosphate acyltransferase (GPAM)
3. LysoPA(i-13:0/0:0) + Isopentadecanoyl-CoA => PA(i-13:0/i-15:0) + Coenzyme A; catalysed by 1-Acyl-sn-glycerol-3-phosphate acyltransferase epsilon (AGPAT5)
4. Cytidine triphosphate + PA(i-13:0/i-15:0) => Pyrophosphate + CDP-DG(i-13:0/i-15:0); catalysed by Phosphatidate cytidylyltransferase 2 (CDS2)
5. CDP-DG(i-13:0/i-15:0) + Glycerol 3-phosphate => PGP(i-13:0/i-15:0) + Cytidine monophosphate; catalysed by CDP-diacylglycerol--glycerol-3-phosphate 3-phosphatidyltransferase, mitochondrial (PGS1)

Proteins:
Glycerol-3-phosphate dehydrogenase [NAD(+)], cytoplasmic (GPD1, P21695); 1-Acyl-sn-glycerol-3-phosphate acyltransferase epsilon (AGPAT5, Q9NUQ2); Phosphatidate cytidylyltransferase 2 (CDS2, O95674); CDP-diacylglycerol--glycerol-3-phosphate 3-phosphatidyltransferase, mitochondrial (PGS1, Q32NB8); Phosphatidylglycerophosphatase and protein-tyrosine phosphatase 1 (PTPMT1, Q8WUK0); Cardiolipin synthase (CRLS1, Q9UJA2); Glycerol-3-phosphate acyltransferase

Genes in the diagram:
GPAM

Metabolites:
CDP-DG(i-13:0/i-15:0); CDP-DG(i-22:0/a-25:0); Coenzyme A; Cytidine monophosphate; Cytidine triphosphate; Dihydroxyacetone phosphate; Glycerol 3-phosphate; Hydrogen Ion; Isopentadecanoyl-CoA; Isotridecanoyl-CoA; LysoPA(i-13:0/0:0); NAD; NADH; PA(i-13:0/i-15:0); PG(16:0/16:0); PGP(i-13:0/i-15:0); Phosphate; Pyrophosphate; Water

References:
PMID 16678169, PMID 21173190, PMID 22409430, PMID 16460752